# Cardiolipin Biosynthesis CL(20:4(5Z,8Z,11Z,14Z)/18:2(9Z,12Z)/22:5(4Z,7Z,10Z,13Z,16Z)/20:4(5Z,8Z,11Z,14Z)) (SMP0095155, PW096176)

Organism: Rattus norvegicus
Category: Metabolic

## Description
Cardiolipin (CL) is an important component of the inner mitochondrial membrane where it constitutes about 20% of the total lipid composition. It is essential for the optimal function of numerous enzymes that are involved in mitochondrial energy metabolism (Wikipedia). Cardiolipin biosynthesis occurs mainly in the mitochondria, but there also exists an alternative synthesis route for CDP-diacylglycerol that takes place in the endoplasmic reticulum. This second route may supplement this pathway. All membrane-localized enzymes are coloured dark green in the image. First, dihydroxyacetone phosphate (or glycerone phosphate) from glycolysis is used by the cytosolic enzyme glycerol-3-phosphate dehydrogenase [NAD(+)] to synthesize sn-glycerol 3-phosphate. Second, the mitochondrial outer membrane enzyme glycerol-3-phosphate acyltransferase esterifies an acyl-group to the sn-1 position of sn-glycerol 3-phosphate to form 1-acyl-sn-glycerol 3-phosphate (lysophosphatidic acid or LPA). Third, the enzyme 1-acyl-sn-glycerol-3-phosphate acyltransferase converts LPA into phosphatidic acid (PA or 1,2-diacyl-sn-glycerol 3-phosphate) by esterifying an acyl-group to the sn-2 position of the glycerol backbone. PA is then transferred to the inner mitochondrial membrane to continue cardiolipin synthesis. Fourth, magnesium-dependent phosphatidate cytidylyltransferase catalyzes the conversion of PA into CDP-diacylglycerol. Fifth, CDP-diacylglycerol--glycerol-3-phosphate 3-phosphatidyltransferase synthesizes phosphatidylglycerophosphate (PGP). Sixth, phosphatidylglycerophosphatase and protein-tyrosine phosphatase dephosphorylates PGP to form phosphatidylglycerol (PG). Last, cardiolipin synthase catalyzes the synthesis of cardiolipin by transferring a phosphatidyl group from a second CDP-diacylglycerol to PG. It requires a divalent metal cation cofactor.

## Proteins
Phosphatidate cytidylyltransferase (Cds2, G3V8W2); Phosphatidylglycerophosphatase and protein-tyrosine phosphatase 1 (Ptpmt1, G3V7B6); CDP-diacylglycerol--glycerol-3-phosphate 3-phosphatidyltransferase (Pgs1, D4A5W8); Cardiolipin synthase (CMP-forming) (Crls1, Q5U2V5); Glycerol-3-phosphate dehydrogenase [NAD(+)] (Gpd1l, D3ZAP9); Glycerol-3-phosphate acyltransferase 2, mitochondrial (Gpat2, D3ZI76); 1-acylglycerol-3-phosphate O-acyltransferase 1

## Metabolites
Arachidonyl-CoA; CDP-DG(20:4(5Z,8Z,11Z,14Z)/18:2(9Z,12Z)); CDP-DG(22:5(4Z,7Z,10Z,13Z,16Z)/20:4(5Z,8Z,11Z,14Z)); CL(20:4(5Z,8Z,11Z,14Z)/18:2(9Z,12Z)/22:5(4Z,7Z,10Z,13Z,16Z)/20:4(5Z,8Z,11Z,14Z)); Coenzyme A; Cytidine monophosphate; Cytidine triphosphate; Dihydroxyacetone phosphate; Glycerol 3-phosphate; Hydrogen Ion; LPA(20:4(5Z,8Z,11Z,14Z)/0:0); Linoleoyl-CoA; NAD; NADH; PA(20:4(5Z,8Z,11Z,14Z)/18:2(9Z,12Z)); PG(20:4(5Z,8Z,11Z,14Z)/18:2(9Z,12Z)); PGP(20:4(5Z,8Z,11Z,14Z)/18:2(9Z,12Z)); Phosphate; Pyrophosphate; Water

## Steps
1. NADH + Dihydroxyacetone phosphate + Hydrogen Ion => NAD + Glycerol 3-phosphate; enzyme: Glycerol-3-phosphate dehydrogenase [NAD(+)], cytoplasmic (Gpd1l)
2. Arachidonyl-CoA + Glycerol 3-phosphate => Coenzyme A + LPA(20:4(5Z,8Z,11Z,14Z)/0:0); enzyme: Glycerol-3-phosphate acyltransferase 2, mitochondrial (Gpat2)
3. Linoleoyl-CoA + LPA(20:4(5Z,8Z,11Z,14Z)/0:0) => Coenzyme A + PA(20:4(5Z,8Z,11Z,14Z)/18:2(9Z,12Z)); enzyme: 1-acylglycerol-3-phosphate O-acyltransferase 1
4. Transport: PA(20:4(5Z,8Z,11Z,14Z)/18:2(9Z,12Z)) [Mitochondrial Outer Membrane] => PA(20:4(5Z,8Z,11Z,14Z)/18:2(9Z,12Z)) [Mitochondrial Inner Membrane]
5. PA(20:4(5Z,8Z,11Z,14Z)/18:2(9Z,12Z)) + Cytidine triphosphate => CDP-DG(20:4(5Z,8Z,11Z,14Z)/18:2(9Z,12Z)) + Pyrophosphate; enzyme: Phosphatidate cytidylyltransferase (Cds2); EC 2.7.7.41
6. CDP-DG(20:4(5Z,8Z,11Z,14Z)/18:2(9Z,12Z)) + Glycerol 3-phosphate => Cytidine monophosphate + PGP(20:4(5Z,8Z,11Z,14Z)/18:2(9Z,12Z)); enzyme: CDP-diacylglycerol--glycerol-3-phosphate 3-phosphatidyltransferase (Pgs1); EC 2.7.8.5
7. Water + PGP(20:4(5Z,8Z,11Z,14Z)/18:2(9Z,12Z)) => PG(20:4(5Z,8Z,11Z,14Z)/18:2(9Z,12Z)) + Phosphate; enzyme: Phosphatidylglycerophosphatase and protein-tyrosine phosphatase 1 (Ptpmt1)
8. PG(20:4(5Z,8Z,11Z,14Z)/18:2(9Z,12Z)) + CDP-DG(22:5(4Z,7Z,10Z,13Z,16Z)/20:4(5Z,8Z,11Z,14Z)) => Cytidine monophosphate + CL(20:4(5Z,8Z,11Z,14Z)/18:2(9Z,12Z)/22:5(4Z,7Z,10Z,13Z,16Z)/20:4(5Z,8Z,11Z,14Z)); enzyme: Cardiolipin synthase (CMP-forming) (Crls1)

## Linked pathways
Glycolysis via Dihydroxyacetone phosphate